Pentose and glucuronate interconversions in Beijerinckia indica subsp. indica (strain ATCC 9039 / DSM 1715 / NCIB 8712)
Subsystem of Path2Models BMID000000140532, a genome-scale metabolic model of Beijerinckia indica subsp. indica (strain ATCC 9039 / DSM 1715 / NCIB 8712). It holds 6 reactions and 10 genes.
The model assigns no subsystems; reactions are grouped by the KEGG pathway of their KEGG reaction, so a group may be only a fragment of its pathway. Arrows are two-way because the pipeline did not curate directions.

- D-xylulose 5-phosphate(2-) <=> D-ribulose 5-phosphate(2-) in the intracellular. D-Ribulose-5-phosphate 3-epimerase (EC 5.1.3.1), encoded by Bind_1024. KEGG R01529.
- H(+) + D-xylulose 5-phosphate(2-) + ADP <=> ATP + D-Xylulose in the intracellular. ATP:D-xylulose 5-phosphotransferase (EC 2.7.1.17), encoded by Bind_0177 or Bind_2464 or Bind_3807. KEGG R01639.
- H(+) + NADH(2-) + D-Xylulose <=> xylitol + NAD(+) in the intracellular. Xylitol:NAD+ 2-oxidoreductase (D-xylulose-forming) (EC 1.1.1.9), encoded by Bind_2341 or Bind_3810. KEGG R01896.
- H2O + UDP-D-glucose(2-) + 2 NAD(+) <=> 3 H(+) + 2 NADH(2-) + UDP-alpha-D-glucuronate(3-) in the intracellular. UDP-glucose:NAD+ 6-oxidoreductase (EC 1.1.1.22), encoded by Bind_0795 or Bind_2639. KEGG R00286.
- H(+) + diphosphate(3-) + UDP-D-glucose(2-) <=> H(+) + UTP (3-) + alpha-D-glucose 1-phosphate(2-) in the intracellular. UTP:alpha-D-glucose-1-phosphate uridylyltransferase (EC 2.7.7.9), encoded by Bind_0435. KEGG R00289.
- H2O + NADP(+) + 2,5-dioxopentanoate <=> 2 H(+) + 2-oxoglutarate + NADPH in the intracellular. 2,5-dioxopentanoate:NADP+ 5-oxidoreductase (EC 1.2.1.-, 1.2.1.26, 1.2.1.3), encoded by Bind_2852. KEGG R00264.